# 2-Oxocarboxylic acid metabolism - Pseudomonas triclosanedens
KEGG pathway ptrl01210
Organism: Pseudomonas triclosanedens (Prokaryotes > Bacteria > other Gammaproteobacteria > Pseudomonas)
Projected from a reference pathway through KEGG orthologs, so not all of it need apply to this organism.
Only part of this genome's gene assignments is listed here.
Class: Pathway map

2-Oxocarboxylic acids, also called 2-oxo acids and alpha-keto acids, are the most elementary set of metabolites that includes pyruvate (2-oxopropanoate), 2-oxobutanoate, oxaloacetate (2-oxosuccinate) and 2-oxoglutarate. This diagram illustrates the architecture of chain extension and modification reaction modules for 2-oxocarboxylic acids. The chain extension module RM001 is a tricarboxylic pathway where acetyl-CoA derived carbon is used to extend the chain length by one. The chain modification modules RM002 (including RM032) and RM033, together with a reductive amination step (RC00006 or RC00036), generate basic and branched-chain amino acids, respectively. The modification module RM030 is used in the biosynthesis of glucosinolates, a class of plant secondary metabolites, for conversion to oxime followed by addition of thio-glucose moiety. Furthermore, the chain extension from 2-oxoadipate to 2-oxosuberate is followed by coenzyme B biosynthesis in methonogenic archaea.

## Valine/isoleucine biosynthesis, pyruvate => valine / 2-oxobutanoate => isoleucine (module M00019, complete in this genome)
1. Pyruvate => (S)-2-Acetolactate. (S)-2-Acetolactate + CO2 <=> 2 Pyruvate (R00226, EC 2.2.1.6). Catalysed by acetolactate synthase I/II/III large subunit: OU419_20755, OU419_22215, OU419_23985; acetolactate synthase I/III small subunit: ilvN (OU419_23980).
2. (S)-2-Acetolactate <=> 3-Hydroxy-3-methyl-2-oxobutanoic acid (R05071, EC 1.1.1.86). Catalysed by ketol-acid reductoisomerase: ilvC (OU419_23975).
3. 3-Hydroxy-3-methyl-2-oxobutanoic acid => (R)-2,3-Dihydroxy-3-methylbutanoate. (R)-2,3-Dihydroxy-3-methylbutanoate + NADP+ <=> 3-Hydroxy-3-methyl-2-oxobutanoic acid + NADPH + H+ (R04440, EC 1.1.1.86). Catalysed by ketol-acid reductoisomerase: ilvC.
* Alternative to steps 2-3: (S)-2-Acetolactate => (R)-2,3-Dihydroxy-3-methylbutanoate. (R)-2,3-Dihydroxy-3-methylbutanoate + NADP+ <=> (S)-2-Acetolactate + NADPH + H+ (R04439, EC 1.1.1.86). Catalysed by ketol-acid reductoisomerase: ilvC.
4. (R)-2,3-Dihydroxy-3-methylbutanoate => 3-Methyl-2-oxobutanoic acid. (R)-2,3-Dihydroxy-3-methylbutanoate <=> 3-Methyl-2-oxobutanoic acid + H2O (R04441, EC 4.2.1.9). Catalysed by dihydroxy-acid dehydratase: ilvD (OU419_26880).
5. 3-Methyl-2-oxobutanoic acid <=> L-Valine. L-Valine + 2-Oxoglutarate <=> 3-Methyl-2-oxobutanoic acid + L-Glutamate (R01214, EC 2.6.1.42). Catalysed by branched-chain amino acid aminotransferase: OU419_03945, ilvE (OU419_06745).
6. New starting compound: 2-Oxobutanoate => (S)-2-Aceto-2-hydroxybutanoate. Pyruvate + 2-Oxobutanoate <=> (S)-2-Aceto-2-hydroxybutanoate + CO2 (R08648, EC 2.2.1.6). Catalysed by acetolactate synthase I/II/III large subunit: OU419_20755, OU419_22215, OU419_23985; acetolactate synthase I/III small subunit: ilvN.
7. (S)-2-Aceto-2-hydroxybutanoate <=> (R)-3-Hydroxy-3-methyl-2-oxopentanoate (R05069, EC 1.1.1.86). Catalysed by ketol-acid reductoisomerase: ilvC.
8. (R)-3-Hydroxy-3-methyl-2-oxopentanoate => (R)-2,3-Dihydroxy-3-methylpentanoate. (R)-2,3-Dihydroxy-3-methylpentanoate + NADP+ <=> (R)-3-Hydroxy-3-methyl-2-oxopentanoate + NADPH + H+ (R05068, EC 1.1.1.86). Catalysed by ketol-acid reductoisomerase: ilvC.
9. (R)-2,3-Dihydroxy-3-methylpentanoate => (S)-3-Methyl-2-oxopentanoic acid. (R)-2,3-Dihydroxy-3-methylpentanoate <=> (S)-3-Methyl-2-oxopentanoic acid + H2O (R05070, EC 4.2.1.9). Catalysed by dihydroxy-acid dehydratase: ilvD.
10. (S)-3-Methyl-2-oxopentanoic acid <=> L-Isoleucine. L-Isoleucine + 2-Oxoglutarate <=> (S)-3-Methyl-2-oxopentanoic acid + L-Glutamate (R02199, EC 2.6.1.42). Catalysed by branched-chain amino acid aminotransferase: OU419_03945, ilvE.

## Citrate cycle, first carbon oxidation, oxaloacetate => 2-oxoglutarate (module M00010, complete in this genome)
1. Oxaloacetate + Acetyl-CoA => Citrate. Citrate + CoA <=> Acetyl-CoA + H2O + Oxaloacetate (R00351, EC 2.3.3.1, 2.3.3.5). Catalysed by citrate synthase: gltA (OU419_17415); 2-methylcitrate synthase: prpC (OU419_04465).
2. Citrate => Isocitrate. Citrate <=> cis-Aconitate + H2O (R01325, EC 4.2.1.3). Catalysed by aconitate hydratase: acnA (OU419_18340); aconitate hydratase 2 / 2-methylisocitrate dehydratase: acnB (OU419_11965). Then: Isocitrate <=> cis-Aconitate + H2O (R01900, EC 4.2.1.3). Catalysed by aconitate hydratase: acnA; aconitate hydratase 2 / 2-methylisocitrate dehydratase: acnB. Alternatively: Citrate <=> Isocitrate (R01324, EC 4.2.1.3). Catalysed by aconitate hydratase: acnA; aconitate hydratase 2 / 2-methylisocitrate dehydratase: acnB.
3. Isocitrate => 2-Oxoglutarate. Isocitrate + NADP+ <=> Oxalosuccinate + NADPH + H+ (R01899, EC 1.1.1.42). Catalysed by isocitrate dehydrogenase: icd (OU419_17110), OU419_17115. Then: Oxalosuccinate <=> 2-Oxoglutarate + CO2 (R00268, EC 1.1.1.42). Catalysed by isocitrate dehydrogenase: icd, OU419_17115. Alternatively: Isocitrate + NADP+ <=> 2-Oxoglutarate + CO2 + NADPH + H+ (R00267, EC 1.1.1.42). Catalysed by isocitrate dehydrogenase: icd, OU419_17115.

## Ornithine biosynthesis, glutamate => ornithine (module M00028, complete in this genome)
1. L-Glutamate => N-Acetyl-L-glutamate. Acetyl-CoA + L-Glutamate <=> CoA + N-Acetyl-L-glutamate (R00259, EC 2.3.1.1). Catalysed by glutamate N-acetyltransferase / amino-acid N-acetyltransferase: argJ (OU419_05805); amino-acid N-acetyltransferase: argA (OU419_27025).
2. N-Acetyl-L-glutamate => N-Acetyl-L-glutamate 5-phosphate. ATP + N-Acetyl-L-glutamate <=> ADP + N-Acetyl-L-glutamate 5-phosphate (R02649, EC 2.7.2.8). Catalysed by acetylglutamate kinase: argB (OU419_27755).
3. N-Acetyl-L-glutamate 5-phosphate => N-Acetyl-L-glutamate 5-semialdehyde. N-Acetyl-L-glutamate 5-semialdehyde + Orthophosphate + NADP+ <=> N-Acetyl-L-glutamate 5-phosphate + NADPH + H+ (R03443, EC 1.2.1.38). Catalysed by N-acetyl-gamma-glutamyl-phosphate reductase: argC (OU419_03175).
4. N-Acetyl-L-glutamate 5-semialdehyde => N-Acetylornithine. N-Acetylornithine + 2-Oxoglutarate <=> N-Acetyl-L-glutamate 5-semialdehyde + L-Glutamate (R02283, EC 2.6.1.11). Catalysed by acetylornithine/N-succinyldiaminopimelate aminotransferase: OU419_06880.
5. N-Acetylornithine => L-Ornithine. N-Acetylornithine + H2O <=> Acetate + L-Ornithine (R00669, EC 3.5.1.16). Catalysed by acetylornithine deacetylase: argE (OU419_00620), argE (OU419_27030). Alternatively: N-Acetylornithine + L-Glutamate <=> L-Ornithine + N-Acetyl-L-glutamate (R02282, EC 2.3.1.35). Catalysed by glutamate N-acetyltransferase / amino-acid N-acetyltransferase: argJ.

## Leucine biosynthesis, 2-oxoisovalerate => 2-oxoisocaproate (module M00432, complete in this genome)
1. 3-Methyl-2-oxobutanoic acid + Acetyl-CoA => alpha-Isopropylmalate. alpha-Isopropylmalate + CoA <=> Acetyl-CoA + 3-Methyl-2-oxobutanoic acid + H2O (R01213, EC 2.3.3.13). Catalysed by 2-isopropylmalate synthase: leuA (OU419_22000).
2. alpha-Isopropylmalate => (2R,3S)-3-Isopropylmalate. alpha-Isopropylmalate <=> 2-Isopropylmaleate + H2O (R03968, EC 4.2.1.33). Catalysed by 3-isopropylmalate/(R)-2-methylmalate dehydratase large subunit: leuC (OU419_20105); 3-isopropylmalate/(R)-2-methylmalate dehydratase small subunit: leuD (OU419_20100). Then: (2R,3S)-3-Isopropylmalate <=> 2-Isopropylmaleate + H2O (R04001, EC 4.2.1.33). Catalysed by 3-isopropylmalate/(R)-2-methylmalate dehydratase large subunit: leuC; 3-isopropylmalate/(R)-2-methylmalate dehydratase small subunit: leuD.
3. (2R,3S)-3-Isopropylmalate => 4-Methyl-2-oxopentanoate. (2R,3S)-3-Isopropylmalate + NAD+ <=> (2S)-2-Isopropyl-3-oxosuccinate + NADH + H+ (R04426, EC 1.1.1.85). Catalysed by 3-isopropylmalate dehydrogenase: leuB (OU419_20090). Then: 4-Methyl-2-oxopentanoate + CO2 <=> (2S)-2-Isopropyl-3-oxosuccinate (R01652). Non-enzymatic.

## Isoleucine biosynthesis, pyruvate => 2-oxobutanoate (module M00535, partly present)
1. Pyruvate => (R)-2-Methylmalate. Reaction R07399.
2. (R)-2-Methylmalate => 2-Methylmaleate. (R)-2-Methylmalate <=> 2-Methylmaleate + H2O (R03896, EC 4.2.1.35). Catalysed by 3-isopropylmalate/(R)-2-methylmalate dehydratase large subunit: leuC; 3-isopropylmalate/(R)-2-methylmalate dehydratase small subunit: leuD.
3. 2-Methylmaleate => D-erythro-3-Methylmalate. 2-Methylmaleate + H2O <=> D-erythro-3-Methylmalate (R03898, EC 4.2.1.35). Catalysed by 3-isopropylmalate/(R)-2-methylmalate dehydratase large subunit: leuC; 3-isopropylmalate/(R)-2-methylmalate dehydratase small subunit: leuD.
4. D-erythro-3-Methylmalate => 2-Oxobutanoate. 2-Oxobutanoate + CO2 + NADH + H+ <=> D-erythro-3-Methylmalate + NAD+ (R00994, EC 1.1.1.85). Catalysed by 3-isopropylmalate dehydrogenase: leuB.

## Further reactions
* Homoisocitrate => 2-Oxoadipate. Homoisocitrate + NAD+ <=> 2-Oxoadipate + CO2 + NADH + H+ (R01934, EC 1.1.1.87). Catalysed by homoisocitrate dehydrogenase: OU419_23855.
* L-Aspartate => 4-Phospho-L-aspartate. ATP + L-Aspartate <=> ADP + 4-Phospho-L-aspartate (R00480, EC 2.7.2.4). Catalysed by aspartate kinase: OU419_09625.
* 4-Phospho-L-aspartate => L-Aspartate 4-semialdehyde. L-Aspartate 4-semialdehyde + Orthophosphate + NADP+ <=> 4-Phospho-L-aspartate + NADPH + H+ (R02291, EC 1.2.1.11). Catalysed by aspartate-semialdehyde dehydrogenase: asd (OU419_20085).
* 2-Oxoglutarate <=> L-Glutamate. L-Alanine + 2-Oxoglutarate <=> Pyruvate + L-Glutamate (R00258, EC 2.6.1.2). Catalysed by alanine-synthesizing transaminase: OU419_18965.
* Links 2-Oxoglutarate + L-Phenylalanine and L-Glutamate + Phenylpyruvate. L-Phenylalanine + 2-Oxoglutarate <=> Phenylpyruvate + L-Glutamate (R00694, EC 2.6.1.1). Catalysed by aspartate aminotransferase: OU419_20455.
* Links 2-Oxoglutarate + L-Tyrosine and L-Glutamate + 3-(4-Hydroxyphenyl)pyruvate. L-Tyrosine + 2-Oxoglutarate <=> 3-(4-Hydroxyphenyl)pyruvate + L-Glutamate (R00734, EC 2.6.1.1). Catalysed by aspartate aminotransferase: OU419_20455.
* 2-Oxoglutarate => Succinyl-CoA. 2-Oxoglutarate + CoA + NAD+ <=> Succinyl-CoA + CO2 + NADH + H+ (R08549, EC 1.2.1.105). Catalysed by 2-oxoglutarate dehydrogenase E1 component: OU419_17390; dihydrolipoyl dehydrogenase: lpdA (OU419_12280), lpdA (OU419_13065), lpdA (OU419_17380); 2-oxoglutarate dehydrogenase E2 component (dihydrolipoamide succinyltransferase): odhB (OU419_17385).
* Homoisocitrate => Oxaloglutarate. Homoisocitrate + NAD+ <=> Oxaloglutarate + NADH + H+ (R04862, EC 1.1.1.87). Catalysed by homoisocitrate dehydrogenase: OU419_23855.
* Oxaloglutarate => 2-Oxoadipate. Oxaloglutarate <=> 2-Oxoadipate + CO2 (R01936, EC 1.1.1.87). Catalysed by homoisocitrate dehydrogenase: OU419_23855.
* 2-Oxoadipate => Glutaryl-CoA. 2-Oxoadipate + CoA + NAD+ <=> Glutaryl-CoA + CO2 + NADH + H+ (R01933, EC 1.2.1.-). Catalysed by dihydrolipoyl dehydrogenase: lpdA; 2-oxoglutarate dehydrogenase E2 component (dihydrolipoamide succinyltransferase): odhB.
* Pyruvate => Acetyl-CoA. Pyruvate + CoA + NAD+ <=> Acetyl-CoA + CO2 + NADH + H+ (R00209, EC 1.2.1.104). Catalysed by pyruvate dehydrogenase E1 component: aceE (OU419_18225), aceE (OU419_25965); dihydrolipoyl dehydrogenase: lpdA; pyruvate dehydrogenase E2 component (dihydrolipoyllysine-residue acetyltransferase): aceF (OU419_18230), aceF (OU419_25970).
* 3-Methyl-2-oxobutanoic acid => 2-Methylpropanoyl-CoA. 3-Methyl-2-oxobutanoic acid + CoA + NAD+ <=> 2-Methylpropanoyl-CoA + CO2 + NADH + H+ (R01210, EC 1.2.1.25). Catalysed by 2-oxoisovalerate dehydrogenase E1 component subunit alpha: OU419_13080; 2-oxoisovalerate dehydrogenase E1 component subunit beta: OU419_13075; dihydrolipoyl dehydrogenase: lpdA; 2-oxoisovalerate dehydrogenase E2 component (dihydrolipoyl transacylase): OU419_13070.
* 2-Oxobutanoate <=> (S)-2-Aminobutanoate. (S)-2-Aminobutanoate + 2-Oxoglutarate <=> 2-Oxobutanoate + L-Glutamate (R10991, EC 2.6.1.42). Catalysed by branched-chain amino acid aminotransferase: OU419_03945, ilvE.
* (S)-3-Methyl-2-oxopentanoic acid => (S)-2-Methylbutanoyl-CoA. (S)-3-Methyl-2-oxopentanoic acid + CoA + NAD+ <=> (S)-2-Methylbutanoyl-CoA + CO2 + NADH + H+ (R03171, EC 1.2.1.25). Catalysed by 2-oxoisovalerate dehydrogenase E1 component subunit alpha: OU419_13080; 2-oxoisovalerate dehydrogenase E1 component subunit beta: OU419_13075; dihydrolipoyl dehydrogenase: lpdA; 2-oxoisovalerate dehydrogenase E2 component (dihydrolipoyl transacylase): OU419_13070.
* Oxaloacetate <=> L-Aspartate. L-Aspartate + 2-Oxoglutarate <=> Oxaloacetate + L-Glutamate (R00355, EC 2.6.1.1). Catalysed by aspartate aminotransferase: OU419_20455.
* alpha-Isopropylmalate => (2R,3S)-3-Isopropylmalate. (2R,3S)-3-Isopropylmalate <=> alpha-Isopropylmalate (R10170, EC 4.2.1.33). Catalysed by 3-isopropylmalate/(R)-2-methylmalate dehydratase large subunit: leuC; 3-isopropylmalate/(R)-2-methylmalate dehydratase small subunit: leuD.
* (2R,3S)-3-Isopropylmalate => 4-Methyl-2-oxopentanoate. (2R,3S)-3-Isopropylmalate + NAD+ <=> 4-Methyl-2-oxopentanoate + CO2 + NADH + H+ (R10052, EC 1.1.1.85). Catalysed by 3-isopropylmalate dehydrogenase: leuB.
* 4-Methyl-2-oxopentanoate <=> L-Leucine. L-Leucine + 2-Oxoglutarate <=> 4-Methyl-2-oxopentanoate + L-Glutamate (R01090, EC 2.6.1.42). Catalysed by branched-chain amino acid aminotransferase: OU419_03945, ilvE.
* 4-Methyl-2-oxopentanoate => 3-Methylbutanoyl-CoA. 4-Methyl-2-oxopentanoate + CoA + NAD+ <=> 3-Methylbutanoyl-CoA + CO2 + NADH + H+ (R01651, EC 1.2.1.25). Catalysed by 2-oxoisovalerate dehydrogenase E1 component subunit alpha: OU419_13080; 2-oxoisovalerate dehydrogenase E1 component subunit beta: OU419_13075; dihydrolipoyl dehydrogenase: lpdA; 2-oxoisovalerate dehydrogenase E2 component (dihydrolipoyl transacylase): OU419_13070.
* 2-(2'-Methylthio)ethylmalic acid <=> 3-(2'-Methylthio)ethylmalic acid (R08620, EC 4.2.1.170). Catalysed by 3-isopropylmalate/(R)-2-methylmalate dehydratase large subunit: leuC.
* Links 2-Oxo-5-methylthiopentanoic acid and Homomethionine. 2-Oxo-5-methylthiopentanoic acid + L-Amino acid <=> Homomethionine + 2-Oxo acid (R08622, EC 2.6.1.-). Catalysed by branched-chain amino acid aminotransferase: OU419_03945, ilvE.
* 2-(3'-Methylthio)propylmalic acid <=> 3-(3'-Methylthio)propylmalic acid (R08624, EC 4.2.1.170). Catalysed by 3-isopropylmalate/(R)-2-methylmalate dehydratase large subunit: leuC.
* Links 2-Oxo-6-methylthiohexanoic acid and Dihomomethionine. 2-Oxo-6-methylthiohexanoic acid + L-Amino acid <=> Dihomomethionine + 2-Oxo acid (R08626, EC 2.6.1.-). Catalysed by branched-chain amino acid aminotransferase: OU419_03945, ilvE.
* 2-(4'-Methylthio)butylmalic acid <=> 3-(4'-Methylthio)butylmalic acid (R08628, EC 4.2.1.170). Catalysed by 3-isopropylmalate/(R)-2-methylmalate dehydratase large subunit: leuC.
* 2-(5'-Methylthio)pentylmalic acid <=> 3-(5'-Methylthio)pentylmalic acid (R08634, EC 4.2.1.170). Catalysed by 3-isopropylmalate/(R)-2-methylmalate dehydratase large subunit: leuC.
* 2-(6'-Methylthio)hexylmalic acid <=> 3-(6'-Methylthio)hexylmalic acid (R08641, EC 4.2.1.170). Catalysed by 3-isopropylmalate/(R)-2-methylmalate dehydratase large subunit: leuC.
* 2-(7'-Methylthio)heptylmalic acid <=> 3-(7'-Methylthio)heptylmalic acid (R08645, EC 4.2.1.170). Catalysed by 3-isopropylmalate/(R)-2-methylmalate dehydratase large subunit: leuC.

## Modules complete in this genome
* Valine/isoleucine biosynthesis, pyruvate => valine / 2-oxobutanoate => isoleucine (M00019)
* Ornithine biosynthesis, glutamate => ornithine (M00028)
* Citrate cycle, first carbon oxidation, oxaloacetate => 2-oxoglutarate (M00010)
* Citrate cycle, second carbon oxidation, 2-oxoglutarate => oxaloacetate (M00011)
* Leucine biosynthesis, 2-oxoisovalerate => 2-oxoisocaproate (M00432)
* Pyruvate oxidation, pyruvate => acetyl-CoA (M00307)

## Related pathways
* Citrate cycle (TCA cycle); Arginine biosynthesis; Alanine, aspartate and glutamate metabolism; Glycine, serine and threonine metabolism; Cysteine and methionine metabolism; Valine, leucine and isoleucine biosynthesis; Lysine biosynthesis; Lysine degradation; Pyruvate metabolism; Propanoate metabolism; Methane metabolism
